# Cardiolipin Biosynthesis CL(i-13:0/i-13:0/i-20:0/a-17:0)[rac] (SMP0383212)

Organism: Homo sapiens
Category: Metabolite Pathway / Metabolic

## Reactions among these elements
1. Dihydroxyacetone phosphate + NADH => Glycerol 3-phosphate + NAD; enzyme: Glycerol-3-phosphate dehydrogenase [NAD(+)], cytoplasmic (GPD1)
2. Isotridecanoyl-CoA + Glycerol 3-phosphate => Coenzyme A + LysoPA(i-13:0/0:0); enzyme: Glycerol-3-phosphate acyltransferase (GPAM)
3. LysoPA(i-13:0/0:0) + Isotridecanoyl-CoA => PA(i-13:0/i-13:0) + Coenzyme A; enzyme: 1-Acyl-sn-glycerol-3-phosphate acyltransferase epsilon (AGPAT5)
4. Cytidine triphosphate + PA(i-13:0/i-13:0) => Pyrophosphate + CDP-DG(i-13:0/i-13:0); enzyme: Phosphatidate cytidylyltransferase 2 (CDS2)
5. CDP-DG(i-13:0/i-13:0) + Glycerol 3-phosphate => PGP(i-13:0/i-13:0) + Cytidine monophosphate; enzyme: CDP-diacylglycerol--glycerol-3-phosphate 3-phosphatidyltransferase, mitochondrial (PGS1)

## Proteins
Glycerol-3-phosphate dehydrogenase [NAD(+)], cytoplasmic (GPD1, P21695); 1-Acyl-sn-glycerol-3-phosphate acyltransferase epsilon (AGPAT5, Q9NUQ2); Phosphatidate cytidylyltransferase 2 (CDS2, O95674); CDP-diacylglycerol--glycerol-3-phosphate 3-phosphatidyltransferase, mitochondrial (PGS1, Q32NB8); Phosphatidylglycerophosphatase and protein-tyrosine phosphatase 1 (PTPMT1, Q8WUK0); Cardiolipin synthase (CRLS1, Q9UJA2); Glycerol-3-phosphate acyltransferase

## Genes in the diagram
GPAM

## Metabolites
CDP-DG(i-13:0/i-13:0); CDP-DG(i-20:0/a-17:0); Coenzyme A; Cytidine monophosphate; Cytidine triphosphate; Dihydroxyacetone phosphate; Glycerol 3-phosphate; Hydrogen Ion; Isotridecanoyl-CoA; LysoPA(i-13:0/0:0); NAD; NADH; PA(i-13:0/i-13:0); PG(16:0/16:0); PGP(i-13:0/i-13:0); Phosphate; Pyrophosphate; Water

## Summary
Cardiolipin (CL) is an important component of the inner mitochondrial membrane where it constitutes about 20% of the total lipid composition. It is essential for the optimal function of numerous enzymes that are involved in mitochondrial energy metabolism (Wikipedia). Cardiolipin biosynthesis occurs mainly in the mitochondria, but there also exists an alternative synthesis route for CDP-diacylglycerol that takes place in the endoplasmic reticulum. This second route may supplement this pathway. All membrane-localized enzymes are coloured dark green in the image. First, dihydroxyacetone phosphate (or glycerone phosphate) from glycolysis is used by the cytosolic enzyme glycerol-3-phosphate dehydrogenase [NAD(+)] to synthesize sn-glycerol 3-phosphate. Second, the mitochondrial outer membrane enzyme glycerol-3-phosphate acyltransferase esterifies an acyl-group to the sn-1 position of sn-glycerol 3-phosphate to form 1-acyl-sn-glycerol 3-phosphate (lysophosphatidic acid or LPA). Third, the enzyme 1-acyl-sn-glycerol-3-phosphate acyltransferase converts LPA into phosphatidic acid (PA or 1,2-diacyl-sn-glycerol 3-phosphate) by esterifying an acyl-group to the sn-2 position of the glycerol backbone. PA is then transferred to the inner mitochondrial membrane to continue cardiolipin synthesis. Fourth, magnesium-dependent phosphatidate cytidylyltransferase catalyzes the conversion of PA into CDP-diacylglycerol. Fifth, CDP-diacylglycerol--glycerol-3-phosphate 3-phosphatidyltransferase synthesizes phosphatidylglycerophosphate (PGP). Sixth, phosphatidylglycerophosphatase and protein-tyrosine phosphatase dephosphorylates PGP to form phosphatidylglycerol (PG). Last, cardiolipin synthase catalyzes the synthesis of cardiolipin by transferring a phosphatidyl group from a second CDP-diacylglycerol to PG. It requires a divalent metal cation cofactor.

## References
PMID 16678169, PMID 21173190, PMID 22409430, PMID 16460752, PMID 24549054, PMID 7772607, PMID 14702039, PMID 17974005